One subsystem of 1950427.0 (lanl/friendlyNets), a genome-scale metabolic model of Bacteroidales bacterium UBA1745: 19 reactions and 29 genes.
The model file names no subsystems; reactions are grouped by the subsystem or pathway that their identifiers have in BiGG, VMH, KEGG or MetaCyc, so a group may be only a fragment of its pathway.

1. ATP:L-aspartate 4-phosphotransferase, EC 2.7.2.4
   ATP + L-Aspartate <-> 4-Phospho-L-aspartate + ADP  (cytosol)
   Genes: MDA3821410.1 or MDA3822485.1

2. L-Aspartate-4-semialdehyde:NADP+ oxidoreductase (phosphorylating), EC 1.2.1.11
   NADPH + H+ + 4-Phospho-L-aspartate -> NADP + Phosphate + L-Aspartate4-semialdehyde  (cytosol)
   Genes: MDA3821473.1 or MDA3822846.1

3. O-phospho-L-serine phosphohydrolase, EC 3.1.3.3
   phosphoserine + H2O -> Phosphate + L-Serine  (cytosol)
   Genes: MDA3823340.1

4. L-serine ammonia-lyase, EC 4.2.1.13, 4.3.1.17, 4.3.1.19
   L-Serine -> NH3 + Pyruvate  (cytosol)
   Genes: MDA3823943.1 and MDA3823943.1

5. 5,10-Methylenetetrahydrofolate:glycine hydroxymethyltransferase, EC 2.1.2.1
   H2O + Glycine + 5-10-Methylenetetrahydrofolate <-> Tetrahydrofolate + L-Serine  (cytosol)
   Genes: MDA3821436.1 or MDA3824309.1 or MDA3821913.1

6. L-serine hydro-lyase [adding 1-C-(indol-3-yl)glycerol 3-phosphate; L-tryptophan and glyceraldehyde-3-phosphate-forming], EC 4.2.1.20
   L-Serine + Indoleglycerol phosphate -> H2O + L-Tryptophan + Glyceraldehyde3-phosphate  (cytosol)
   Genes: MDA3823157.1 and MDA3823156.1

7. S-aminomethyldihydrolipoylprotein:(6S)-tetrahydrofolate aminomethyltransferase (ammonia-forming), EC 2.1.2.10
   Tetrahydrofolate + S-Aminomethyldihydrolipoylprotein -> NH3 + 5-10-Methylenetetrahydrofolate + Dihydrolipolprotein  (cytosol)
   Genes: MDA3822613.1

8. dihydrolipoylprotein:NAD+ oxidoreductase, EC 1.8.1.4
   Dihydrolipolprotein + NAD <-> Lipoylprotein + NADH + H+  (cytosol)
   Genes: MDA3822126.1

9. glycine:lipoylprotein oxidoreductase (decarboxylating and acceptor-aminomethylating), EC 1.4.4.2
   Glycine + H+ + Lipoylprotein -> S-Aminomethyldihydrolipoylprotein + CO2  (cytosol)
   Genes: MDA3823714.1 or MDA3821599.1 or MDA3823447.1

10. O-phospho-L-homoserine phosphate-lyase (adding water;L-threonine-forming), EC 4.2.3.1, 4.2.99.2
   O-Phospho-L-homoserine + H2O -> Phosphate + L-Threonine  (cytosol)
   Genes: MDA3823918.1

11. L-Threonine:NAD+ oxidoreductase, EC 1.1.1.103
   NAD + L-Threonine <-> L-2-Amino-acetoacetate + NADH + H+  (cytosol)
   Genes: MDA3821747.1

12. L-threonine acetaldehyde-lyase (glycine-forming), EC 4.1.2.5
   L-Threonine <-> Glycine + Acetaldehyde  (cytosol)
   Genes: MDA3821038.1

13. L-Allothreonine acetaldehyde-lyase, EC 4.1.2.48, 4.1.2.49, 4.1.2.5
   L-Allothreonine <-> Glycine + Acetaldehyde  (cytosol)
   Genes: MDA3821038.1

14. Acetyl-CoA:glycine C-acetyltransferase, EC 2.3.1.29
   Acetyl-CoA + Glycine -> CoA + L-2-Amino-acetoacetate  (cytosol)
   Genes: MDA3821746.1

15. Succinyl-CoA:glycine C-succinyl-transferase(decarboxylating), EC 2.3.1.37
   Glycine + H+ + Succinyl-CoA -> CoA + CO2 + 5-Aminolevulinate  (cytosol)

16. 3-Phospho-D-glycerate:NAD+ 2-oxidoreductase, EC 1.1.1.95
   NAD + 3-Phosphoglycerate <-> 3-Phosphonooxypyruvate + NADH + H+  (cytosol)
   Genes: MDA3823120.1 or MDA3823592.1

17. 3-Phosphoserine:2-oxoglutarate aminotransferase, EC 2.6.1.52
   2-Oxoglutarate + phosphoserine <-> L-Glutamate + 3-Phosphonooxypyruvate  (cytosol)
   Genes: MDA3823593.1

18. L-cystathionine cysteine-lyase (deaminating; 2-oxobutanoate-forming), EC 4.4.1.1
   Cystathionine + H2O -> NH3 + L-Cysteine + 2-Oxobutyrate  (cytosol)
   Genes: MDA3823041.1

19. choline dehydrogenase, EC 1.1.1.1
   NAD + Choline <-> Betaine aldehyde + NADH + H+  (cytosol)
   Genes: MDA3822232.1 or MDA3821900.1 or MDA3821302.1 or MDA3823332.1 or MDA3824282.1

Genes: MDA3823943.1, MDA3822126.1, MDA3821410.1, MDA3822485.1, MDA3821436.1, MDA3824309.1, MDA3821913.1, MDA3821473.1, MDA3822846.1, MDA3823340.1, MDA3823918.1, MDA3823714.1, MDA3821599.1, MDA3823447.1, MDA3823120.1, MDA3823592.1, MDA3822613.1, MDA3821747.1, MDA3823041.1, MDA3821038.1, MDA3822232.1, MDA3821900.1, MDA3821302.1, MDA3823332.1, MDA3824282.1, MDA3823157.1, MDA3823156.1, MDA3821746.1, MDA3823593.1

Subsystem: Glycine, serine and threonine metabolism